Pyrimidine synthesis in Bacillus cereus ATCC 4342
Subsystem of AGORA2 Bacillus cereus ATCC 4342, a genome-scale metabolic model of Bacillus cereus ATCC 4342, version 2.01. It holds 21 reactions and 22 genes.

reaction | equation | compartment | EC | gene rule | PMID
Carbamoyl-Phosphate Synthase (Glutamine-Hydrolysing) | 2 ATP + L-glutamine + H2O + Bicarbonate → 2 ADP + Carbamoyl phosphate + L-glutamate + 2 H+ + phosphate | cytosol | 6.3.5.5 | 526977.3.3701_4.peg or 526977.3.3702_1.peg | -
aspartate carbamoyltransferase | L-aspartate + Carbamoyl phosphate → N-Carbamoyl-L-aspartate + H+ + phosphate | cytosol | 2.1.3.2 | 526977.3.3699_5.peg | -
Dihydroorotase | (S)-dihydroorotate + H2O ⇌ N-Carbamoyl-L-aspartate + H+ | cytosol | 3.5.2.3 | 526977.3.3700_6.peg | -
CTP Synthase (Glutamine) | ATP + L-glutamine + H2O + UTP → ADP + CTP + L-glutamate + 2 H+ + phosphate | cytosol | 6.3.4.2 | 526977.3.5145_19.peg | -
Orotidine-5-phosphate pyrophosphate phosphoribosyltransferase | Orotate + 5-Phospho-alpha-D-ribose 1-diphosphate → Orotidine 5-phosphate + Diphosphate | cytosol | 2.4.2.10 | 526977.3.3706_13.peg | -
Orotidine-5-Phosphate Decarboxylase | H+ + Orotidine 5-phosphate → CO2 + UMP | cytosol | 4.1.1.23 | 526977.3.3705_14.peg | -
Uridine Kinase (ATP:Uridine) | ATP + Uridine → ADP + H+ + UMP | cytosol | 2.7.1.213, 2.7.1.48 | BF35_RS19120 or (BF35_RS26185 or WP_000336799.1 or BF35_RS25305 or WP_000106093.1 or BF35_RS25905 or WP_000537078.1) | -
cytidine kinase (dCTP:Cytidine) | Cytidine + dCTP → CMP + dCDP + H+ | cytosol | 2.7.1.48 | BF35_RS19120 | -
cytidine kinase (dUTP:Cytidine) | Cytidine + dUTP → CMP + dUDP + H+ | cytosol | 2.7.1.48 | BF35_RS19120 | -
cytidine kinase (dATP:Cytidine) | Cytidine + dATP → CMP + dADP + H+ | cytosol | 2.7.1.48 | BF35_RS19120 | -
cytidine kinase (dGTP:Cytidine) | Cytidine + dGTP → CMP + dGDP + H+ | cytosol | 2.7.1.48 | BF35_RS19120 | -
cytidine kinase (dTTP:Cytidine) | Cytidine + dTTP → CMP + dTDP + H+ | cytosol | 2.7.1.48 | BF35_RS19120 | -
uridine kinase (GTP:Uridine) | GTP + Uridine → GDP + H+ + UMP | cytosol | 2.7.1.48 | BF35_RS19120 or (WP_000537078.1 or BF35_RS25905 or WP_000106093.1 or BF35_RS25305 or WP_000336799.1 or BF35_RS26185) | -
uridine kinase (ITP:Uridine) | ITP(3-) + Uridine → H+ + IDP(3-) + UMP | cytosol | 2.7.1.48 | BF35_RS19120 or (WP_000537078.1 or WP_000336799.1 or BF35_RS26185 or WP_000106093.1 or BF35_RS25305 or BF35_RS25905) | -
uridine kinase (UTP:Uridine) | Uridine + UTP → H+ + UDP + UMP | cytosol | 2.7.1.48 | BF35_RS19120 | -
uridine kinase (dCTP:Uridine) | dCTP + Uridine → dCDP + H+ + UMP | cytosol | 2.7.1.48 | BF35_RS19120 | -
uridine kinase (dUTP:Uridine) | dUTP + Uridine → dUDP + H+ + UMP | cytosol | 2.7.1.48 | BF35_RS19120 | -
uridine kinase (dATP:Uridine) | dATP + Uridine → dADP + H+ + UMP | cytosol | 2.7.1.48 | BF35_RS19120 | -
uridine kinase (dGTP:Uridine) | dGTP + Uridine → dGDP + H+ + UMP | cytosol | 2.7.1.48 | BF35_RS19120 | -
uridine kinase (dTTP:Uridine) | dTTP + Uridine → dTDP + H+ + UMP | cytosol | 2.7.1.48 | BF35_RS19120 | -
yUMP synthetase | alpha-D-Ribose 5-phosphate + uracil ⇌ H2O + Pseudouridine 5-phosphate | cytosol | 4.2.1.70 | (BF35_RS22180 and (BF35_RS12890 or BF35_RS11280 or BF35_RS18305)) or (unknown gene and BF35_RS17485 and unknown gene and (WP_000440555.1 or BF35_RS06300) and BF35_RS21755 and unknown gene) | -